A KEGG organism pathway
Organism: Pseudomonas aeruginosa YL84 (Prokaryotes > Bacteria > other Gammaproteobacteria > Pseudomonas)
Projected from a reference pathway through KEGG orthologs, so not all of it need apply to this organism.

Reactions
* Chorismate <=> Isochorismate (R01717, EC 5.4.4.2). Catalysed by salicylate biosynthesis isochorismate synthase: AI22_00245.
* 2,3-Dihydroxybenzoate => Enterochelin. 6 ATP + 3 2,3-Dihydroxybenzoate + 3 L-Serine <=> Enterochelin + 6 AMP + 6 Diphosphate (R07644, EC 6.3.2.14). Catalysed by enterobactin synthetase component D / holo-[acyl-carrier protein] synthase: AI22_13885.
* Isochorismate => Salicylate. Isochorismate <=> Salicylate + Pyruvate (R06602, EC 4.2.99.21). Catalysed by isochorismate pyruvate lyase: AI22_00240.

Other genes on the map
* AI22_00230: pyochelin biosynthesis protein PchD [K12238; EC 6.2.1.61]
* AI22_00220: peptide synthetase [K12239; EC 6.2.1.69]
* AI22_00215: peptide synthetase [K12240; EC 6.2.1.69]
* AI22_00210: oxidoreductase [K12241]

Name of this pathway: Biosynthesis of siderophore group nonribosomal peptides - Pseudomonas aeruginosa YL84
KEGG pathway paeg01053
Class: Metabolism > Metabolism of terpenoids and polyketides
